One subsystem of AGORA2 Enterococcus faecalis ERV93, a genome-scale metabolic model of Enterococcus faecalis ERV93, version 2.01: 3 reactions and 4 genes.

reaction | equation | compartment | EC | gene rule | PMID
acetolactate decarboxylase | (S)-2-Acetolactate + H+ => (R)-Acetoin + CO2 | cytosol | 4.1.1.5 | WP_002366507.1 or HMPREF1343_RS09105 | -
acetoin dehydrogenase complex | (R)-Acetoin + CoA + NAD+ <=> Acetaldehyde + Acetyl-CoA + H+ + NADH | cytosol | 2.3.1.190 | - | -
Butyrate kinase, reversible | ATP + Butyrate <=> ADP + Butanoyl phosphate | cytosol | 2.7.2.7 | WP_002369343.1 or HMPREF1343_RS10535 | -

Genes: WP_002366507.1, HMPREF1343_RS09105, WP_002369343.1, HMPREF1343_RS10535

Subsystem: Butanoate metabolism